Cardiolipin Biosynthesis CL(18:1(11Z)/20:4(5Z,8Z,11Z,14Z)/18:1(11Z)/22:5(4Z,7Z,10Z,13Z,16Z)) (SMP0094186, PW095207)

Organism: Rattus norvegicus
Category: Metabolite Pathway / Metabolic

Description
Cardiolipin (CL) is an important component of the inner mitochondrial membrane where it constitutes about 20% of the total lipid composition. It is essential for the optimal function of numerous enzymes that are involved in mitochondrial energy metabolism (Wikipedia). Cardiolipin biosynthesis occurs mainly in the mitochondria, but there also exists an alternative synthesis route for CDP-diacylglycerol that takes place in the endoplasmic reticulum. This second route may supplement this pathway. All membrane-localized enzymes are coloured dark green in the image. First, dihydroxyacetone phosphate (or glycerone phosphate) from glycolysis is used by the cytosolic enzyme glycerol-3-phosphate dehydrogenase [NAD(+)] to synthesize sn-glycerol 3-phosphate. Second, the mitochondrial outer membrane enzyme glycerol-3-phosphate acyltransferase esterifies an acyl-group to the sn-1 position of sn-glycerol 3-phosphate to form 1-acyl-sn-glycerol 3-phosphate (lysophosphatidic acid or LPA). Third, the enzyme 1-acyl-sn-glycerol-3-phosphate acyltransferase converts LPA into phosphatidic acid (PA or 1,2-diacyl-sn-glycerol 3-phosphate) by esterifying an acyl-group to the sn-2 position of the glycerol backbone. PA is then transferred to the inner mitochondrial membrane to continue cardiolipin synthesis. Fourth, magnesium-dependent phosphatidate cytidylyltransferase catalyzes the conversion of PA into CDP-diacylglycerol. Fifth, CDP-diacylglycerol--glycerol-3-phosphate 3-phosphatidyltransferase synthesizes phosphatidylglycerophosphate (PGP). Sixth, phosphatidylglycerophosphatase and protein-tyrosine phosphatase dephosphorylates PGP to form phosphatidylglycerol (PG). Last, cardiolipin synthase catalyzes the synthesis of cardiolipin by transferring a phosphatidyl group from a second CDP-diacylglycerol to PG. It requires a divalent metal cation cofactor.

Reactions
1. NADH + Dihydroxyacetone phosphate + Hydrogen Ion => NAD + Glycerol 3-phosphate; enzyme: Glycerol-3-phosphate dehydrogenase [NAD(+)], cytoplasmic (Gpd1l)
2. Glycerol 3-phosphate + cis-Vaccenoyl-CoA => Coenzyme A + LPA(18:1(11Z)/0:0); enzyme: Glycerol-3-phosphate acyltransferase 2, mitochondrial (Gpat2)
3. Arachidonyl-CoA + LPA(18:1(11Z)/0:0) => Coenzyme A + PA(18:1(11Z)/20:4(5Z,8Z,11Z,14Z)); enzyme: 1-acylglycerol-3-phosphate O-acyltransferase 1
4. Transport: PA(18:1(11Z)/20:4(5Z,8Z,11Z,14Z)) [Mitochondrial Outer Membrane] => PA(18:1(11Z)/20:4(5Z,8Z,11Z,14Z)) [Mitochondrial Inner Membrane]
5. Cytidine triphosphate + PA(18:1(11Z)/20:4(5Z,8Z,11Z,14Z)) => CDP-DG(18:1(11Z)/20:4(5Z,8Z,11Z,14Z)) + Pyrophosphate; enzyme: Phosphatidate cytidylyltransferase (Cds2); EC 2.7.7.41
6. CDP-DG(18:1(11Z)/20:4(5Z,8Z,11Z,14Z)) + Glycerol 3-phosphate => Cytidine monophosphate + PGP(18:1(11Z)/20:4(5Z,8Z,11Z,14Z)); enzyme: CDP-diacylglycerol--glycerol-3-phosphate 3-phosphatidyltransferase (Pgs1); EC 2.7.8.5
7. Water + PGP(18:1(11Z)/20:4(5Z,8Z,11Z,14Z)) => PG(18:1(11Z)/20:4(5Z,8Z,11Z,14Z)) + Phosphate; enzyme: Phosphatidylglycerophosphatase and protein-tyrosine phosphatase 1 (Ptpmt1)
8. PG(18:1(11Z)/20:4(5Z,8Z,11Z,14Z)) + CDP-DG(18:1(11Z)/22:5(4Z,7Z,10Z,13Z,16Z)) => Cytidine monophosphate + CL(18:1(11Z)/20:4(5Z,8Z,11Z,14Z)/18:1(11Z)/22:5(4Z,7Z,10Z,13Z,16Z)); enzyme: Cardiolipin synthase (CMP-forming) (Crls1)

Linked pathways
Glycolysis via Dihydroxyacetone phosphate

Proteins
Phosphatidate cytidylyltransferase (Cds2, G3V8W2); Phosphatidylglycerophosphatase and protein-tyrosine phosphatase 1 (Ptpmt1, G3V7B6); CDP-diacylglycerol--glycerol-3-phosphate 3-phosphatidyltransferase (Pgs1, D4A5W8); Cardiolipin synthase (CMP-forming) (Crls1, Q5U2V5); Glycerol-3-phosphate dehydrogenase [NAD(+)] (Gpd1l, D3ZAP9); Glycerol-3-phosphate acyltransferase 2, mitochondrial (Gpat2, D3ZI76); 1-acylglycerol-3-phosphate O-acyltransferase 1

Metabolites
Arachidonyl-CoA; CDP-DG(18:1(11Z)/20:4(5Z,8Z,11Z,14Z)); CDP-DG(18:1(11Z)/22:5(4Z,7Z,10Z,13Z,16Z)); CL(18:1(11Z)/20:4(5Z,8Z,11Z,14Z)/18:1(11Z)/22:5(4Z,7Z,10Z,13Z,16Z)); Coenzyme A; Cytidine monophosphate; Cytidine triphosphate; Dihydroxyacetone phosphate; Glycerol 3-phosphate; Hydrogen Ion; LPA(18:1(11Z)/0:0); NAD; NADH; PA(18:1(11Z)/20:4(5Z,8Z,11Z,14Z)); PG(18:1(11Z)/20:4(5Z,8Z,11Z,14Z)); PGP(18:1(11Z)/20:4(5Z,8Z,11Z,14Z)); Phosphate; Pyrophosphate; Water; cis-Vaccenoyl-CoA

References
PMID 15057822, PMID 22673903, PMID 15489334, PMID 15632090